One subsystem of AGORA2 Salmonella enterica subsp enterica serovar Enteritidis str 642044 4 1, a genome-scale metabolic model of Salmonella enterica subsp enterica serovar Enteritidis str 642044 4 1, version 2.01: 3 reactions and 3 genes.

1. Octopamine hydro-lyase (deaminating)
   p-Hydroxyphenylethanolamine <=> (4-hydroxyphenyl)acetaldehyde + Ammonium  (cytosol)
   Genes: WP_001530644.1 or SEEE4441_RS26550

2. NADH:trimethylamine-N-oxide oxidoreductase, irreversible
   FAD + H2O + trimethylamine => FADH2 + H+ + Trimethylamine N-oxide  (cytosol)
   Genes: SEEE4441_RS24390

3. NADH:trimethylamine-N-oxide oxidorductase, irreversible
   2 H+ + NADH + Trimethylamine N-oxide => H2O + NAD+ + trimethylamine  (cytosol)
   Genes: SEEE4441_RS24390

Subsystem: Primary amine metabolism